Pentose phosphate pathway in Lactobacillus johnsonii
Subsystem of Lactobacillus johnsonii strain UMNLJ114 (Tjmoutinho/Lactobacillus), a genome-scale metabolic model of Lactobacillus johnsonii. It holds 13 reactions and 14 genes.
The model file names no subsystems; reactions are grouped by the subsystem or pathway that their identifiers have in BiGG, VMH, KEGG or MetaCyc, so a group may be only a fragment of its pathway.

1. ATP:D-ribose 5-phosphotransferase (rxn00772_c), EC 2.7.1.15
   ATP + D-Ribose <=> ADP + H+ + ribose-5-phosphate  (cytosol)
   Genes: 33959_._337_._peg_._1550

2. ATP:D-ribose-5-phosphate diphosphotransferase (rxn00770_c), EC 2.7.6.1
   ATP + ribose-5-phosphate <=> AMP + H+ + PRPP  (cytosol)
   Genes: 33959_._337_._peg_._1075 or 33959_._337_._peg_._1343

3. D-Ribose 1,5-phosphomutase (rxn00778_c), EC 5.4.2.2, 5.4.2.7
   Ribose 1-phosphate <=> ribose-5-phosphate  (cytosol)
   Genes: 33959_._337_._peg_._1338

4. ATP:2-dehydro-3-deoxy-D-gluconate 6-phosphotransferase (rxn01123_c), EC 2.7.1.178, 2.7.1.45
   ATP + 2-keto-3-deoxygluconate <=> ADP + H+ + 2-Keto-3-deoxy-6-phosphogluconate  (cytosol)
   Genes: 33959_._337_._peg_._506

5. ATP:(R)-glycerate 2-phosphotransferase (rxn08647_c), EC 2.7.1.-, 2.7.1.165, 2.7.1.31
   ATP + Glycerate <=> ADP + H+ + 2-Phospho-D-glycerate  (cytosol)
   Genes: 33959_._337_._peg_._654

6. 2-deoxy-D-ribose-5-phosphate acetaldehyde-lyase (D-glyceraldehyde-3-phosphate-forming) (rxn00784_c), EC 4.1.2.4
   deoxyribose-5-phosphate <=> Acetaldehyde + Glyceraldehyde3-phosphate  (cytosol)
   Genes: 33959_._337_._peg_._1734 or 33959_._337_._peg_._1735

7. Deoxyribokinase (rxn01987_c), EC 2.7.1.15
   ADP + H+ + deoxyribose-5-phosphate <=> ATP + Thyminose  (cytosol)
   Genes: 33959_._337_._peg_._1550

8. ATP:D-Gluconate 6-phosphotransferase (rxn01275_c), EC 2.7.1.12
   ATP + GLCN <=> ADP + H+ + 6-Phospho-D-gluconate  (cytosol)
   Genes: 33959_._337_._peg_._1806 or 33959_._337_._peg_._1806

9. 6-Phospho-D-gluconate:NADP+ 2-oxidoreductase (decarboxylating) (rxn01115_c), EC 1.1.1.351, 1.1.1.44
   NADP + 6-Phospho-D-gluconate => NADPH + CO2 + D-Ribulose5-phosphate  (cytosol)
   Genes: 33959_._337_._peg_._42

10. D-Ribulose-5-phosphate 3-epimerase (rxn01116_c), EC 5.1.3.1
   D-Ribulose5-phosphate <=> D-Xylulose5-phosphate  (cytosol)
   Genes: 33959_._337_._peg_._625

11. D-Xylulose 5-phosphate D-glyceraldehyde-3-phosphate-lyase (adding phosphate; acetyl-phosphate-forming) (rxn01187_c), EC 4.1.2.22, 4.1.2.9
   Phosphate + D-Xylulose5-phosphate => H2O + Glyceraldehyde3-phosphate + Acetylphosphate  (cytosol)
   Genes: 33959_._337_._peg_._1833

12. beta-D-Glucose-6-phosphate:NADP+ 1-oxoreductase (rxn01975_c), EC 1.1.1.49
   NADP + beta-D-Glucose 6-phosphate <=> NADPH + H+ + 6-phospho-D-glucono-1-5-lactone  (cytosol)
   Genes: 33959_._337_._peg_._704

13. 6-Phospho-D-glucono-1,5-lactone lactonohydrolase (rxn01476_c), EC 3.1.1.31
   H2O + 6-phospho-D-glucono-1-5-lactone => H+ + 6-Phospho-D-gluconate  (cytosol)
   Genes: 33959_._337_._peg_._1142